One subsystem of AGORA2 Helicobacter pylori Hp A 8, a genome-scale metabolic model of Helicobacter pylori Hp A 8, version 2.01: 18 reactions and 2 genes.
Reactions are grouped by the subsystem they have in other AGORA2 strains.

reaction | equation | compartment | EC | gene rule | PMID
Hydrolysis of L-alanyl-L-aspartate | L-alanyl-L-aspartate + H2O ⇌ L-alanine + L-aspartate | cytoplasm | 3.4.11.23 | DV54_RS07760 or DV54_RS04590 | -
Hydrolysis of L-alanyl-L-glutamine | L-alanyl-L-glutamine + H2O ⇌ L-alanine + L-glutamine | cytoplasm | 3.4.11.23 | DV54_RS07760 or DV54_RS04590 | -
Hydrolysis of L-alanyl-L-glutamate | L-alanyl-L-glutamate + H2O ⇌ L-alanine + L-glutamate | cytoplasm | 3.4.11.23 | DV54_RS07760 or DV54_RS04590 | -
Hydrolysis of L-alanylglycine | L-alanylglycine + H2O ⇌ L-alanine + Glycine | cytoplasm | 3.4.11.23 | DV54_RS07760 or DV54_RS04590 | -
Hydrolysis of L-alanyl-L-histidine | L-alanyl-L-histidine + H2O ⇌ L-alanine + L-histidine | cytoplasm | 3.4.11.23 | DV54_RS07760 or DV54_RS04590 | -
Hydrolysis of L-alanyl-L-leucine | L-alanyl-L-leucine + H2O ⇌ L-alanine + L-leucine | cytoplasm | 3.4.11.23 | DV54_RS07760 or DV54_RS04590 | -
Hydrolysis of L-alanyl-L-threonine | L-alanyl-L-threonine + H2O ⇌ L-alanine + L-threonine | cytoplasm | 3.4.11.23 | DV54_RS07760 or DV54_RS04590 | -
Hydrolysis of L-methionyl-L-alanine | H2O + L-methionyl-L-alanine ⇌ L-alanine + L-methionine | cytoplasm | 3.4.11.23 | DV54_RS07760 or DV54_RS04590 | -
Hydrolysis of Glycyl-L-methionine | Glycyl-L-methionine + H2O ⇌ Glycine + L-methionine | cytoplasm | 3.4.11.23 | DV54_RS07760 or DV54_RS04590 | -
Hydrolysis of Glycyl-L-asparagine | Glycyl-L-asparagine + H2O ⇌ L-asparagine + Glycine | cytoplasm | 3.4.11.23 | DV54_RS07760 or DV54_RS04590 | -
Hydrolysis of Glycyl-L-aspartate | Glycyl-L-aspartate + H2O ⇌ L-aspartate + Glycine | cytoplasm | 3.4.11.23 | DV54_RS07760 or DV54_RS04590 | -
Hydrolysis of Glycyl-L-glutamine | Glycyl-L-glutamine + H2O ⇌ L-glutamine + Glycine | cytoplasm | 3.4.11.23 | DV54_RS07760 or DV54_RS04590 | -
Hydrolysis of Glycyl-L-glutamate | Glycyl-L-glutamate + H2O ⇌ L-glutamate + Glycine | cytoplasm | 3.4.11.23 | DV54_RS07760 or DV54_RS04590 | -
Hydrolysis of Glycylleucine | Glycylleucine + H2O ⇌ Glycine + L-leucine | cytoplasm | 3.4.11.2 | DV54_RS07760 or DV54_RS04590 | -
Hydrolysis of Glycylphenylalanine | Glycylphenylalanine + H2O ⇌ Glycine + L-phenylalanine | cytoplasm | 3.4.11.2 | DV54_RS07760 or DV54_RS04590 | -
Hydrolysis of Prolylglycine | Glycylproline + H2O ⇌ Glycine + L-proline | cytoplasm | 3.4.13.18 | DV54_RS07760 or DV54_RS04590 | -
Hydrolysis of Glycyl-L-tyrosine | Glycyl-L-tyrosine + H2O ⇌ Glycine + L-tyrosine | cytoplasm | 3.4.11.23 | DV54_RS07760 or DV54_RS04590 | -
Gly-Cys aminopeptidase | Gly-Cys + H2O → L-cysteine + Glycine | cytoplasm | - | DV54_RS07760 or DV54_RS04590 | -

Subsystem: Peptide metabolism